KBase model GCF_000144405.1: Alternate Carbon Metabolism
Organism: Prevotella melaninogenica ATCC 25845
3 reactions and 5 genes.
The model file names no subsystems; reactions are grouped by the subsystem or pathway that their identifiers have in BiGG, VMH, KEGG or MetaCyc, so a group may be only a fragment of its pathway.

reaction | equation | compartment | EC | gene rule | PMID
Lactose galactohydrolase | H2O + LACT ⇌ D-Glucose + Galactose | cytosol | 3.2.1.108, 3.2.1.23 | HMPREF0659_RS09970 and HMPREF0659_RS05340 and HMPREF0659_RS11010 and HMPREF0659_RS11420 | -
Amylomaltase (maltohexaose) | Maltose + Maltohexaose ⇌ D-Glucose + Maltoheptaose | cytosol | 2.4.1.25 | HMPREF0659_RS00790 | -
UDP-N-acetyl-D-glucosamine pyrophosphohydrolase (periplasm) | 2 H+ + UMP + N-Acetyl-D-glucosamine1-phosphate → H2O + UDP-N-acetylglucosamine | cytosol | 3.6.1.45 | - | -